Carbon metabolism - Mycobacterium tuberculosis variant microti
KEGG pathway mmic01200
Organism: Mycobacterium tuberculosis variant microti (Prokaryotes > Bacteria > Actinomycetota > Mycobacterium)
Derived from the reference map by orthology, which does not show that the pathway is active here.
Class: Pathway map

Carbon metabolism is the most basic aspect of life. This map presents an overall view of central carbon metabolism, where the number of carbons is shown for each compound denoted by a circle, excluding a cofactor (CoA, CoM, THF, or THMPT) that is replaced by an asterisk. The map contains carbon utilization pathways of glycolysis (map00010), pentose phosphate pathway (map00030), and citrate cycle (map00020), and six known carbon fixation pathways (map00710 and map00720) as well as some pathways of methane metabolism (map00680). The six carbon fixation pathways are: (1) reductive pentose phosphate cycle (Calvin cycle) in plants and cyanobacteria that perform oxygenic photosynthesis, (2) reductive citrate cycle in photosynthetic green sulfur bacteria and some chemolithoautotrophs, (3) 3-hydroxypropionate bi-cycle in photosynthetic green nonsulfur bacteria, two variants of 4-hydroxybutyrate pathways in Crenarchaeota called (4) hydroxypropionate-hydroxybutyrate cycle and (5) dicarboxylate-hydroxybutyrate cycle, and (6) reductive acetyl-CoA pathway in methanogenic bacteria.

Pentose phosphate pathway (Pentose phosphate cycle) (module M00004, complete in this genome)
Step 1: beta-D-Glucose 6-phosphate => D-Glucono-1,5-lactone 6-phosphate. beta-D-Glucose 6-phosphate + NADP+ <=> D-Glucono-1,5-lactone 6-phosphate + NADPH + H+ (R02736, EC 1.1.1.363, 1.1.1.49). Catalysed by glucose-6-phosphate 1-dehydrogenase: RN08_1259, RN08_1618. Alternatively: beta-D-Glucose 6-phosphate + NAD+ <=> D-Glucono-1,5-lactone 6-phosphate + NADH + H+ (R10907, EC 1.1.1.363). Catalysed by glucose-6-phosphate 1-dehydrogenase: RN08_1259, RN08_1618.
Step 2: D-Glucono-1,5-lactone 6-phosphate => 6-Phospho-D-gluconate. D-Glucono-1,5-lactone 6-phosphate + H2O <=> 6-Phospho-D-gluconate (R02035, EC 3.1.1.31). Catalysed by 6-phosphogluconolactonase: RN08_1616.
Step 3: 6-Phospho-D-gluconate => D-Ribulose 5-phosphate. 6-Phospho-D-gluconate + NADP+ <=> D-Ribulose 5-phosphate + CO2 + NADPH + H+ (R01528, EC 1.1.1.44). Catalysed by 6-phosphogluconate dehydrogenase: RN08_1260, RN08_2049. Alternatively: 6-Phospho-D-gluconate + NAD+ <=> D-Ribulose 5-phosphate + CO2 + NADH + H+ (R10221, EC 1.1.1.343). Catalysed by 6-phosphogluconate dehydrogenase: RN08_1260, RN08_2049.
Step 4: D-Ribulose 5-phosphate <=> D-Xylulose 5-phosphate (R01529, EC 5.1.3.1). Catalysed by ribulose-phosphate 3-epimerase: RN08_1574, RN08_1575.
Step 5: From the product of step 3: D-Ribulose 5-phosphate <=> D-Ribose 5-phosphate. D-Ribose 5-phosphate <=> D-Ribulose 5-phosphate (R01056, EC 5.3.1.6). Catalysed by ribose 5-phosphate isomerase B: RN08_2731.
Step 6: D-Ribose 5-phosphate + D-Xylulose 5-phosphate <=> Sedoheptulose 7-phosphate + D-Glyceraldehyde 3-phosphate. Sedoheptulose 7-phosphate + D-Glyceraldehyde 3-phosphate <=> D-Ribose 5-phosphate + D-Xylulose 5-phosphate (R01641, EC 2.2.1.1). Catalysed by transketolase: RN08_1620.
Step 7: Sedoheptulose 7-phosphate + D-Glyceraldehyde 3-phosphate <=> D-Erythrose 4-phosphate + D-Fructose 6-phosphate (R08575, EC 2.2.1.2). Catalysed by transaldolase: RN08_1619.
Step 8: D-Erythrose 4-phosphate + D-Xylulose 5-phosphate <=> D-Fructose 6-phosphate + D-Glyceraldehyde 3-phosphate. D-Fructose 6-phosphate + D-Glyceraldehyde 3-phosphate <=> D-Erythrose 4-phosphate + D-Xylulose 5-phosphate (R01067, EC 2.2.1.1). Catalysed by transketolase: RN08_1620.
Step 9: D-Fructose 6-phosphate <=> alpha-D-Glucose 6-phosphate. alpha-D-Glucose 6-phosphate <=> D-Fructose 6-phosphate (R13199, EC 5.3.1.9). Catalysed by glucose-6-phosphate isomerase: RN08_1053.
Step 10: alpha-D-Glucose 6-phosphate <=> beta-D-Glucose 6-phosphate (R02739, EC 5.3.1.9). Catalysed by glucose-6-phosphate isomerase: RN08_1053.

Glycolysis (Embden-Meyerhof pathway), glucose => pyruvate (module M00001, complete in this genome)
Step 1: alpha-D-Glucose => alpha-D-Glucose 6-phosphate. ATP + alpha-D-Glucose <=> ADP + alpha-D-Glucose 6-phosphate (R01786, EC 2.7.1.2). Catalysed by glucokinase: RN08_0725. Alternatively: Polyphosphate + alpha-D-Glucose <=> Polyphosphate + alpha-D-Glucose 6-phosphate (R02189, EC 2.7.1.63). Catalysed by polyphosphate glucokinase: RN08_2987.
Step 2: alpha-D-Glucose 6-phosphate <=> D-Fructose 6-phosphate. Reaction R13199 (RN08_1053), as in step 9 of module M00004.
Step 3: D-Fructose 6-phosphate => D-Fructose 1,6-bisphosphate. ATP + D-Fructose 6-phosphate <=> ADP + D-Fructose 1,6-bisphosphate (R00756, EC 2.7.1.11). Catalysed by 6-phosphofructokinase 2: RN08_2248; ATP-dependent phosphofructokinase / diphosphate-dependent phosphofructokinase: RN08_3322.
Step 4: D-Fructose 1,6-bisphosphate <=> Glycerone phosphate + D-Glyceraldehyde 3-phosphate (R01068, EC 4.1.2.13). Catalysed by fructose-bisphosphate aldolase, class II: RN08_0408.
Step 5: Glycerone phosphate <=> D-Glyceraldehyde 3-phosphate. D-Glyceraldehyde 3-phosphate <=> Glycerone phosphate (R01015, EC 5.3.1.1). Catalysed by triosephosphate isomerase (TIM): RN08_1605.
Step 6: D-Glyceraldehyde 3-phosphate <=> 3-Phospho-D-glyceroyl phosphate. D-Glyceraldehyde 3-phosphate + Orthophosphate + NAD+ <=> 3-Phospho-D-glyceroyl phosphate + NADH + H+ (R01061, EC 1.2.1.12). Catalysed by glyceraldehyde 3-phosphate dehydrogenase (phosphorylating): RN08_1603.
Step 7: 3-Phospho-D-glyceroyl phosphate <=> 3-Phospho-D-glycerate. ATP + 3-Phospho-D-glycerate <=> ADP + 3-Phospho-D-glyceroyl phosphate (R01512, EC 2.7.2.3). Catalysed by phosphoglycerate kinase: RN08_1604.
Step 8: 3-Phospho-D-glycerate <=> 2-Phospho-D-glycerate. 2-Phospho-D-glycerate <=> 3-Phospho-D-glycerate (R01518, EC 5.4.2.11). Catalysed by 2,3-bisphosphoglycerate-dependent phosphoglycerate mutase: RN08_0543.
Step 9: 2-Phospho-D-glycerate <=> Phosphoenolpyruvate. 2-Phospho-D-glycerate <=> Phosphoenolpyruvate + H2O (R00658, EC 4.2.1.11). Catalysed by enolase 1/2/3: RN08_1144.
Step 10: Phosphoenolpyruvate => Pyruvate. ATP + Pyruvate <=> ADP + Phosphoenolpyruvate (R00200, EC 2.7.1.40). Catalysed by pyruvate kinase: RN08_1790.

Citrate cycle (TCA cycle, Krebs cycle) (module M00009, complete in this genome)
Step 1: Acetyl-CoA + Oxaloacetate <=> Citrate. Citrate + CoA <=> Acetyl-CoA + H2O + Oxaloacetate (R00351, EC 2.3.3.1, 2.3.3.5). Catalysed by citrate synthase: RN08_0988, RN08_0998; 2-methylcitrate synthase: RN08_1270.
Step 2: Citrate => Isocitrate. Citrate <=> cis-Aconitate + H2O (R01325, EC 4.2.1.3). Catalysed by aconitate hydratase A / 2-methylisocitrate dehydratase: RN08_1651, RN08_1652, RN08_1653. Then: Isocitrate <=> cis-Aconitate + H2O (R01900, EC 4.2.1.3). Catalysed by aconitate hydratase A / 2-methylisocitrate dehydratase: RN08_1651, RN08_1652, RN08_1653. Alternatively: Citrate <=> Isocitrate (R01324, EC 4.2.1.3). Catalysed by aconitate hydratase A / 2-methylisocitrate dehydratase: RN08_1651, RN08_1652, RN08_1653.
Step 3: Isocitrate => 2-Oxoglutarate. Isocitrate + NADP+ <=> Oxalosuccinate + NADPH + H+ (R01899, EC 1.1.1.42). Catalysed by isocitrate dehydrogenase: RN08_0078, RN08_3687. Then: Oxalosuccinate <=> 2-Oxoglutarate + CO2 (R00268, EC 1.1.1.42). Catalysed by isocitrate dehydrogenase: RN08_0078, RN08_3687. Alternatively: Isocitrate + NADP+ <=> 2-Oxoglutarate + CO2 + NADPH + H+ (R00267, EC 1.1.1.42). Catalysed by isocitrate dehydrogenase: RN08_0078, RN08_3687.
Step 4: 2-Oxoglutarate + Enzyme N6-(lipoyl)lysine => [Dihydrolipoyllysine-residue succinyltransferase] S-succinyldihydrolipoyllysine. 2-Oxoglutarate + Thiamin diphosphate <=> 3-Carboxy-1-hydroxypropyl-ThPP + CO2 (R00621, EC 1.2.4.2). Catalysed by multifunctional 2-oxoglutarate metabolism enzyme: RN08_1396. Then: 3-Carboxy-1-hydroxypropyl-ThPP + Enzyme N6-(lipoyl)lysine <=> [Dihydrolipoyllysine-residue succinyltransferase] S-succinyldihydrolipoyllysine + Thiamin diphosphate (R03316, EC 1.2.4.2). Catalysed by multifunctional 2-oxoglutarate metabolism enzyme: RN08_1396. Alternatively: 2-Oxoglutarate + Enzyme N6-(lipoyl)lysine <=> [Dihydrolipoyllysine-residue succinyltransferase] S-succinyldihydrolipoyllysine + CO2 (R01700, EC 1.2.4.2). Catalysed by multifunctional 2-oxoglutarate metabolism enzyme: RN08_1396.
Step 5: [Dihydrolipoyllysine-residue succinyltransferase] S-succinyldihydrolipoyllysine => Succinyl-CoA + Enzyme N6-(dihydrolipoyl)lysine. Succinyl-CoA + Enzyme N6-(dihydrolipoyl)lysine <=> CoA + [Dihydrolipoyllysine-residue succinyltransferase] S-succinyldihydrolipoyllysine (R02570, EC 2.3.1.61). Catalysed by multifunctional 2-oxoglutarate metabolism enzyme: RN08_1396.
Step 6: Enzyme N6-(dihydrolipoyl)lysine => Enzyme N6-(lipoyl)lysine. Enzyme N6-(dihydrolipoyl)lysine + NAD+ <=> Enzyme N6-(lipoyl)lysine + NADH + H+ (R07618, EC 1.8.1.4). Catalysed by dihydrolipoyl dehydrogenase: RN08_0515.
* Alternative to steps 4-5: 2-Oxoglutarate <=> Succinyl-CoA. 2 Reduced ferredoxin + Succinyl-CoA + CO2 + 2 H+ <=> 2 Oxidized ferredoxin + 2-Oxoglutarate + CoA (R01197, EC 1.2.7.11, 1.2.7.3). Catalysed by 2-oxoglutarate/2-oxoacid ferredoxin oxidoreductase subunit alpha: RN08_2721; 2-oxoglutarate/2-oxoacid ferredoxin oxidoreductase subunit beta: RN08_2720.
Step 7: Succinyl-CoA <=> Succinate. ATP + Succinate + CoA <=> ADP + Orthophosphate + Succinyl-CoA (R00405, EC 6.2.1.5). Catalysed by succinyl-CoA synthetase alpha subunit: RN08_1058; succinyl-CoA synthetase beta subunit: RN08_1057.
Step 8: Succinate <=> Fumarate. Quinone + Succinate <=> Hydroquinone + Fumarate (R02164, EC 1.3.5.1). Catalysed by succinate dehydrogenase flavoprotein subunit: RN08_0280, RN08_3661; succinate dehydrogenase iron-sulfur subunit: RN08_0279, RN08_3662; succinate dehydrogenase cytochrome b subunit: RN08_3659; succinate dehydrogenase membrane anchor subunit: RN08_3660; succinate dehydrogenase flavoprotein subunit: RN08_1740; succinate dehydrogenase iron-sulfur subunit: RN08_1741; succinate dehydrogenase subunit C: RN08_1742; succinate dehydrogenase subunit D: RN08_1743.
Step 9: Fumarate <=> (S)-Malate. (S)-Malate <=> Fumarate + H2O (R01082, EC 4.2.1.2). Catalysed by fumarate hydratase, class II: RN08_1233.
Step 10: (S)-Malate => Oxaloacetate. (S)-Malate + NAD+ <=> Oxaloacetate + NADH + H+ (R00342, EC 1.1.1.37). Catalysed by malate dehydrogenase: RN08_1387. Alternatively: (S)-Malate + Quinone <=> Oxaloacetate + Hydroquinone (R00361, EC 1.1.5.4). Catalysed by malate dehydrogenase (quinone): RN08_3144.

Methylcitrate cycle (module M00982, complete in this genome)
Step 1: Oxaloacetate + Propanoyl-CoA <=> 2-Methylcitrate. 2-Methylcitrate + CoA <=> Propanoyl-CoA + Oxaloacetate + H2O (R00931, EC 2.3.3.5). Catalysed by 2-methylcitrate synthase: RN08_1270.
Step 2: 2-Methylcitrate => 2-Methyl-trans-aconitate. Reaction R11263. No gene is listed for this step.
Step 3: 2-Methyl-trans-aconitate => (Z)-But-2-ene-1,2,3-tricarboxylate. Reaction R11264. No gene is listed for this step.
* Alternative to steps 2-3: 2-Methylcitrate => (Z)-But-2-ene-1,2,3-tricarboxylate. 2-Methylcitrate <=> (Z)-But-2-ene-1,2,3-tricarboxylate + H2O (R04424, EC 4.2.1.79). Catalysed by 2-methylcitrate dehydratase: RN08_1269.
Step 4: (Z)-But-2-ene-1,2,3-tricarboxylate <=> (2S,3R)-3-Hydroxybutane-1,2,3-tricarboxylate. (2S,3R)-3-Hydroxybutane-1,2,3-tricarboxylate <=> (Z)-But-2-ene-1,2,3-tricarboxylate + H2O (R04425, EC 4.2.1.99). Catalysed by aconitate hydratase A / 2-methylisocitrate dehydratase: RN08_1651, RN08_1652, RN08_1653.
Step 5: (2S,3R)-3-Hydroxybutane-1,2,3-tricarboxylate <=> Succinate. (2S,3R)-3-Hydroxybutane-1,2,3-tricarboxylate <=> Pyruvate + Succinate (R00409, EC 4.1.3.30). Catalysed by isocitrate/methylisocitrate lyase: RN08_0520, RN08_2127.
Step 6: Succinate <=> Fumarate. Reaction R02164 (RN08_0280, RN08_3661, RN08_0279, RN08_3662, RN08_3659, RN08_3660, RN08_1740, RN08_1741, RN08_1742, RN08_1743), as in step 8 of module M00009.
Step 7: Fumarate <=> (S)-Malate. Reaction R01082 (RN08_1233), as in step 9 of module M00009.
Step 8: (S)-Malate => Oxaloacetate. Reaction R00342 (RN08_1387), as in step 10 of module M00009. Alternatively: Reaction R00361 (RN08_3144), as in step 10 of module M00009.

Glyoxylate cycle (module M00012, complete in this genome)
Step 1: Acetyl-CoA + Oxaloacetate <=> Citrate. Reaction R00351 (RN08_0988, RN08_0998, RN08_1270), as in step 1 of module M00009.
Step 2: Citrate => cis-Aconitate. Reaction R01325 (RN08_1651, RN08_1652, RN08_1653), as in step 2 of module M00009.
Step 3: cis-Aconitate => Isocitrate. Reaction R01900 (RN08_1651, RN08_1652, RN08_1653), as in step 2 of module M00009.
Step 4: Isocitrate => Glyoxylate. Isocitrate <=> Succinate + Glyoxylate (R00479, EC 4.1.3.1). Catalysed by isocitrate/methylisocitrate lyase: RN08_0520, RN08_2127.
Step 5: Acetyl-CoA + Glyoxylate <=> (S)-Malate. (S)-Malate + CoA <=> Acetyl-CoA + H2O + Glyoxylate (R00472, EC 2.3.3.9). Catalysed by malate synthase: RN08_2041.
Step 6: (S)-Malate <=> Oxaloacetate. Reaction R00342 (RN08_1387), as in step 10 of module M00009.

Glycine cleavage system (module M00621, complete in this genome)
Step 1: Glycine + Lipoylprotein <=> [Protein]-S8-aminomethyldihydrolipoyllysine + CO2 (R03425, EC 1.4.4.2). Catalysed by glycine cleavage system P protein (glycine dehydrogenase): RN08_2036.
Step 2: [Protein]-S8-aminomethyldihydrolipoyllysine + Tetrahydrofolate <=> Dihydrolipoylprotein + 5,10-Methylenetetrahydrofolate + Ammonia (R04125, EC 2.1.2.10). Catalysed by glycine cleavage system T protein (aminomethyltransferase): RN08_2454.
Step 3: Dihydrolipoylprotein => Lipoylprotein. Dihydrolipoylprotein + NAD+ <=> Lipoylprotein + NADH + H+ (R03815, EC 1.8.1.4). Catalysed by dihydrolipoyl dehydrogenase: RN08_0515.
Step 4: From the substrate of step 2: Glycine + Tetrahydrofolate => Ammonia + 5,10-Methylenetetrahydrofolate. Glycine + Tetrahydrofolate + NAD+ <=> 5,10-Methylenetetrahydrofolate + Ammonia + CO2 + NADH + H+ (R01221, EC 1.4.1.27). Catalysed by glycine cleavage system P protein (glycine dehydrogenase): RN08_2036; dihydrolipoyl dehydrogenase: RN08_0515; glycine cleavage system T protein (aminomethyltransferase): RN08_2454; glycine cleavage system H protein: RN08_2031.

Serine biosynthesis, glycerate-3P => serine (module M00020, complete in this genome)
Step 1: 3-Phospho-D-glycerate => 3-Phosphonooxypyruvate. 3-Phospho-D-glycerate + NAD+ <=> 3-Phosphonooxypyruvate + NADH + H+ (R01513, EC 1.1.1.95). Catalysed by D-3-phosphoglycerate dehydrogenase / 2-oxoglutarate reductase: RN08_0809, RN08_3306.
Step 2: 3-Phosphonooxypyruvate => O-Phospho-L-serine. O-Phospho-L-serine + 2-Oxoglutarate <=> 3-Phosphonooxypyruvate + L-Glutamate (R04173, EC 2.6.1.52). Catalysed by phosphoserine aminotransferase: RN08_0982.
Step 3: O-Phospho-L-serine => L-Serine. O-Phospho-L-serine + H2O <=> L-Serine + Orthophosphate (R00582, EC 3.1.3.3). Catalysed by phosphoserine phosphatase: RN08_3353.

Propanoyl-CoA metabolism, propanoyl-CoA => succinyl-CoA (module M00741, complete in this genome)
Step 1: Propanoyl-CoA => (S)-Methylmalonyl-CoA. ATP + Propanoyl-CoA + HCO3- <=> ADP + Orthophosphate + (S)-Methylmalonyl-CoA (R01859, EC 6.4.1.3). Catalysed by acetyl-CoA/propionyl-CoA/long-chain acyl-CoA carboxylase, biotin carboxylase, biotin carboxyl carrier protein: RN08_3624; acetyl-CoA/propionyl-CoA carboxylase carboxyl transferase subunit: RN08_2495; propionyl-CoA/long-chain acyl-CoA carboxylase carboxyl transferase subunit: RN08_3619; acyl-CoA carboxylase epsilon subunit: RN08_3620.
Step 2: (S)-Methylmalonyl-CoA => (R)-Methylmalonyl-CoA. (R)-Methylmalonyl-CoA <=> (S)-Methylmalonyl-CoA (R02765, EC 5.1.99.1). Catalysed by methylmalonyl-CoA/ethylmalonyl-CoA epimerase: RN08_1481.
Step 3: (R)-Methylmalonyl-CoA <=> Succinyl-CoA (R00833, EC 5.4.99.2). Catalysed by methylmalonyl-CoA mutase: RN08_1673, RN08_1674.

Cysteine biosynthesis, serine => cysteine (module M00021, complete in this genome)
Step 1: L-Serine => O-Acetyl-L-serine. L-Serine + Acetyl-CoA <=> O-Acetyl-L-serine + CoA (R00586, EC 2.3.1.30). Catalysed by serine O-acetyltransferase: RN08_2590.
Step 2: O-Acetyl-L-serine + Hydrogen sulfide => L-Cysteine. O-Acetyl-L-serine + Hydrogen sulfide <=> L-Cysteine + Acetate (R00897, EC 2.5.1.47). Catalysed by cysteine synthase: RN08_2589, RN08_4061.

Phosphate acetyltransferase-acetate kinase pathway, acetyl-CoA => acetate (module M00579, complete in this genome)
Step 1: Acetyl-CoA <=> Acetyl phosphate. Acetyl-CoA + Orthophosphate <=> CoA + Acetyl phosphate (R00230, EC 2.3.1.8). Catalysed by phosphate acetyltransferase: RN08_0459.
Step 2: Acetyl phosphate <=> Acetate. ATP + Acetate <=> ADP + Acetyl phosphate (R00315, EC 2.7.2.1). Catalysed by acetate kinase: RN08_0460.

Reductive pentose phosphate cycle (Calvin cycle) (module M00165, partly present)
Step 1: CO2 + D-Ribulose 1,5-bisphosphate => 3-Phospho-D-glycerate. Reaction R00024. No gene is listed for this step.
Step 2: 3-Phospho-D-glycerate <=> 3-Phospho-D-glyceroyl phosphate. Reaction R01512 (RN08_1604), as in step 7 of module M00001.
Step 3: 3-Phospho-D-glyceroyl phosphate <=> D-Glyceraldehyde 3-phosphate. Reaction R01061 (RN08_1603), as in step 6 of module M00001.
Step 4: D-Glyceraldehyde 3-phosphate <=> Glycerone phosphate. Reaction R01015 (RN08_1605), as in step 5 of module M00001.
Step 5: D-Glyceraldehyde 3-phosphate + Glycerone phosphate <=> D-Fructose 1,6-bisphosphate. Reaction R01068 (RN08_0408), as in step 4 of module M00001.
Step 6: D-Fructose 1,6-bisphosphate => D-Fructose 6-phosphate. D-Fructose 1,6-bisphosphate + H2O <=> D-Fructose 6-phosphate + Orthophosphate (R00762, EC 3.1.3.11). Catalysed by fructose-1,6-bisphosphatase II: RN08_1234.
Step 7: D-Fructose 6-phosphate + D-Glyceraldehyde 3-phosphate <=> D-Erythrose 4-phosphate + D-Xylulose 5-phosphate. Reaction R01067 (RN08_1620), as in step 8 of module M00004.
Step 8: D-Erythrose 4-phosphate + Glycerone phosphate => Sedoheptulose 1,7-bisphosphate. Sedoheptulose 1,7-bisphosphate <=> Glycerone phosphate + D-Erythrose 4-phosphate (R01829, EC 4.1.2.13). Catalysed by fructose-bisphosphate aldolase, class II: RN08_0408.
Step 9: From the product of step 7: D-Erythrose 4-phosphate + D-Fructose 6-phosphate <=> Sedoheptulose 7-phosphate + D-Glyceraldehyde 3-phosphate. Reaction R08575 (RN08_1619), as in step 7 of module M00004.
Step 10: From the product of step 8: Sedoheptulose 1,7-bisphosphate => Sedoheptulose 7-phosphate. Reaction R01845. No gene is listed for this step.
Step 11: Sedoheptulose 7-phosphate + D-Glyceraldehyde 3-phosphate <=> D-Ribose 5-phosphate + D-Xylulose 5-phosphate. Reaction R01641 (RN08_1620), as in step 6 of module M00004.
Step 12: D-Ribose 5-phosphate <=> D-Ribulose 5-phosphate. Reaction R01056 (RN08_2731), as in step 5 of module M00004.
Step 13: From the product of step 11: D-Xylulose 5-phosphate <=> D-Ribulose 5-phosphate. Reaction R01529 (RN08_1574, RN08_1575), as in step 4 of module M00004.
Step 14: D-Ribulose 5-phosphate => D-Ribulose 1,5-bisphosphate. Reaction R01523. No gene is listed for this step.

Reductive citrate cycle (Arnon-Buchanan cycle) (module M00173, partly present)
Step 1: Acetyl-CoA <=> Pyruvate. 2 Reduced ferredoxin + Acetyl-CoA + CO2 + 2 H+ <=> 2 Oxidized ferredoxin + Pyruvate + CoA (R01196, EC 1.2.7.11). Catalysed by 2-oxoglutarate/2-oxoacid ferredoxin oxidoreductase subunit alpha: RN08_2721; 2-oxoglutarate/2-oxoacid ferredoxin oxidoreductase subunit beta: RN08_2720.
Step 2: Pyruvate => Phosphoenolpyruvate. ATP + Pyruvate + Orthophosphate <=> AMP + Phosphoenolpyruvate + Diphosphate (R00206, EC 2.7.9.1). Catalysed by pyruvate, orthophosphate dikinase: RN08_1265.
Step 3: Phosphoenolpyruvate => Oxaloacetate. Reaction R00345. No gene is listed for this step.
* Alternative to steps 2-3: Pyruvate => Oxaloacetate. ATP + Pyruvate + HCO3- <=> ADP + Orthophosphate + Oxaloacetate (R00344, EC 6.4.1.1). Catalysed by pyruvate carboxylase: RN08_3274.
Step 4: Oxaloacetate <=> (S)-Malate. Reaction R00342 (RN08_1387), as in step 10 of module M00009.
Step 5: (S)-Malate <=> Fumarate. Reaction R01082 (RN08_1233), as in step 9 of module M00009.
Step 6: Fumarate <=> Succinate. Reaction R02164 (RN08_0280, RN08_3661, RN08_0279, RN08_3662, RN08_3659, RN08_3660, RN08_1740, RN08_1741, RN08_1742, RN08_1743), as in step 8 of module M00009.
Step 7: Succinate <=> Succinyl-CoA. Reaction R00405 (RN08_1058, RN08_1057), as in step 7 of module M00009.
Step 8: Succinyl-CoA <=> 2-Oxoglutarate. Reaction R01197 (RN08_2721, RN08_2720), as in the alternative to steps 4-5 of module M00009.
Step 9: 2-Oxoglutarate <=> Isocitrate. Reaction R00267 (RN08_0078, RN08_3687), as in step 3 of module M00009.
Step 10: Isocitrate => cis-Aconitate. Reaction R01900 (RN08_1651, RN08_1652, RN08_1653), as in step 2 of module M00009.
Step 11: cis-Aconitate => Citrate. Reaction R01325 (RN08_1651, RN08_1652, RN08_1653), as in step 2 of module M00009.
Step 12: Citrate => (3S)-Citryl-CoA. Reaction R01322. No gene is listed for this step.
Step 13: (3S)-Citryl-CoA => Oxaloacetate + Acetyl-CoA. Reaction R00354. No gene is listed for this step.

Further reactions
* Acetyl-CoA => Malonyl-CoA. ATP + Acetyl-CoA + HCO3- <=> ADP + Orthophosphate + Malonyl-CoA (R00742, EC 6.4.1.2). Catalysed by acetyl-CoA carboxylase biotin carboxyl carrier protein: RN08_3556; acetyl-CoA/propionyl-CoA/long-chain acyl-CoA carboxylase, biotin carboxylase, biotin carboxyl carrier protein: RN08_3624; acetyl-CoA/propionyl-CoA carboxylase carboxyl transferase subunit: RN08_2495.
* 3-Hydroxypropionyl-CoA => Propenoyl-CoA. 3-Hydroxypropionyl-CoA <=> Propenoyl-CoA + H2O (R03045, EC 4.2.1.17). Catalysed by 3-hydroxyacyl-CoA dehydrogenase / enoyl-CoA hydratase / 3-hydroxybutyryl-CoA epimerase: RN08_0956.
* Crotonoyl-CoA <=> (S)-3-Hydroxybutanoyl-CoA. (S)-3-Hydroxybutanoyl-CoA <=> Crotonoyl-CoA + H2O (R03026, EC 4.2.1.17). Catalysed by 3-hydroxyacyl-CoA dehydrogenase / enoyl-CoA hydratase / 3-hydroxybutyryl-CoA epimerase: RN08_0956.
* (S)-3-Hydroxybutanoyl-CoA <=> Acetoacetyl-CoA. (S)-3-Hydroxybutanoyl-CoA + NAD+ <=> Acetoacetyl-CoA + NADH + H+ (R01975, EC 1.1.1.35). Catalysed by 3-hydroxyacyl-CoA dehydrogenase / enoyl-CoA hydratase / 3-hydroxybutyryl-CoA epimerase: RN08_0956.
* Acetoacetyl-CoA <=> Acetyl-CoA. 2 Acetyl-CoA <=> CoA + Acetoacetyl-CoA (R00238, EC 2.3.1.16, 2.3.1.9). Catalysed by acetyl-CoA C-acetyltransferase: RN08_0275, RN08_0955, RN08_1018, RN08_1206, RN08_1482, RN08_2072, RN08_3898, RN08_3922, RN08_3932.
* (2S)-Ethylmalonyl-CoA <=> (2R)-Ethylmalonyl-CoA (R09979, EC 5.1.99.1). Catalysed by methylmalonyl-CoA/ethylmalonyl-CoA epimerase: RN08_1481.
* Glycine => L-Serine. 5,10-Methylenetetrahydrofolate + Glycine + H2O <=> Tetrahydrofolate + L-Serine (R00945, EC 2.1.2.1). Catalysed by glycine hydroxymethyltransferase: RN08_0083, RN08_1228.
* (S)-Malate <=> Pyruvate. (S)-Malate + NAD+ <=> Pyruvate + CO2 + NADH + H+ (R00214, EC 1.1.1.38). Catalysed by malate dehydrogenase (oxaloacetate-decarboxylating): RN08_2586.
* Acetate => Acetyl-CoA. ATP + Acetate + CoA <=> AMP + Diphosphate + Acetyl-CoA (R00235, EC 6.2.1.1). Catalysed by acetyl-CoA synthetase: RN08_4043.
* 10-Formyltetrahydrofolate => 5,10-Methenyltetrahydrofolate. 5,10-Methenyltetrahydrofolate + H2O <=> 10-Formyltetrahydrofolate + H+ (R01655, EC 3.5.4.9). Catalysed by methylenetetrahydrofolate dehydrogenase (NADP+) / methenyltetrahydrofolate cyclohydrolase: RN08_3703.
* 5,10-Methenyltetrahydrofolate => 5,10-Methylenetetrahydrofolate. 5,10-Methylenetetrahydrofolate + NADP+ <=> 5,10-Methenyltetrahydrofolate + NADPH (R01220, EC 1.5.1.5). Catalysed by methylenetetrahydrofolate dehydrogenase (NADP+) / methenyltetrahydrofolate cyclohydrolase: RN08_3703.
* 3-Oxopropanoate => Acetyl-CoA. 3-Oxopropanoate + CoA + NAD+ <=> Acetyl-CoA + CO2 + NADH + H+ (R00705, EC 1.2.1.18, 1.2.1.27). Catalysed by malonate-semialdehyde dehydrogenase (acetylating) / methylmalonate-semialdehyde dehydrogenase: RN08_0840.
* 3-Oxopropanoate => Acetyl-CoA. 3-Oxopropanoate + CoA + NADP+ <=> Acetyl-CoA + CO2 + NADPH + H+ (R00706, EC 1.2.1.18). Catalysed by malonate-semialdehyde dehydrogenase (acetylating) / methylmalonate-semialdehyde dehydrogenase: RN08_0840.
* D-Ribose 5-phosphate <=> 5-Phospho-alpha-D-ribose 1-diphosphate. ATP + D-Ribose 5-phosphate <=> AMP + 5-Phospho-alpha-D-ribose 1-diphosphate (R01049, EC 2.7.6.1). Catalysed by ribose-phosphate pyrophosphokinase: RN08_1136.
* Pyruvate => Acetyl-CoA. Pyruvate + CoA + NAD+ <=> Acetyl-CoA + CO2 + NADH + H+ (R00209, EC 1.2.1.104). Catalysed by pyruvate dehydrogenase E1 component: RN08_2488, RN08_2489; dihydrolipoyl dehydrogenase: RN08_0515; pyruvate dehydrogenase E2 component (dihydrolipoyllysine-residue acetyltransferase): RN08_2459.
* (S)-3-Hydroxybutanoyl-CoA <=> Acetoacetyl-CoA. (S)-3-Hydroxybutanoyl-CoA + NADP+ <=> Acetoacetyl-CoA + NADPH + H+ (R01976, EC 1.1.1.157). Catalysed by 3-hydroxybutyryl-CoA dehydrogenase: RN08_0521, RN08_1905.
* 2-Oxoglutarate => Succinyl-CoA. 2-Oxoglutarate + CoA + NAD+ <=> Succinyl-CoA + CO2 + NADH + H+ (R08549, EC 1.2.1.105). Catalysed by dihydrolipoyl dehydrogenase: RN08_0515; multifunctional 2-oxoglutarate metabolism enzyme: RN08_1396.
* alpha-D-Glucose 6-phosphate <=> beta-D-Fructose 6-phosphate (R02740, EC 5.3.1.9). Catalysed by glucose-6-phosphate isomerase: RN08_1053.
* L-Serine => Ammonia + Pyruvate. L-Serine <=> Pyruvate + Ammonia (R00220, EC 4.3.1.17, 4.3.1.19). Catalysed by L-serine dehydratase: RN08_0081; threonine dehydratase: RN08_1748.
* Formaldehyde => Formate. S-(Hydroxymethyl)glutathione + NAD+ <=> S-Formylglutathione + NADH + H+ (R06983, EC 1.1.1.284). Catalysed by S-(hydroxymethyl)glutathione dehydrogenase / alcohol dehydrogenase: RN08_0850.

Modules complete in this genome
* Serine biosynthesis, glycerate-3P => serine (M00020)
* Cysteine biosynthesis, serine => cysteine (M00021)
* Citrate cycle, first carbon oxidation, oxaloacetate => 2-oxoglutarate (M00010)
* Citrate cycle, second carbon oxidation, 2-oxoglutarate => oxaloacetate (M00011)
* Glyoxylate cycle (M00012)
* Glycolysis, core module involving three-carbon compounds (M00002)
* Pentose phosphate pathway (Pentose phosphate cycle) (M00004)
* PRPP biosynthesis, ribose-5P => PRPP (M00005)
* Pentose phosphate pathway, oxidative phase, glucose-6P => ribulose-5P (M00006)
* Glycolysis (Embden-Meyerhof pathway), glucose => pyruvate (M00001)
* Pentose phosphate pathway, non-oxidative phase, fructose-6P => ribose-5P (M00007)
* Citrate cycle (TCA cycle, Krebs cycle) (M00009)
* Propanoyl-CoA metabolism, propanoyl-CoA => succinyl-CoA (M00741)
* Glycine cleavage system (M00621)
* Phosphate acetyltransferase-acetate kinase pathway, acetyl-CoA => acetate (M00579)
* Pyruvate oxidation, pyruvate => acetyl-CoA (M00307)
* Methylcitrate cycle (M00982)
